L_lactis_310 (DriesClose/Validation-PaRMMoSaHN): homocysteine and cysteine interconversion
Organism: an organism or community that the file does not name
24 reactions and 5 genes.

1. L-Cystine L-Cysteine-lyase (deaminating) (rxn01735_c0), EC 4.4.1.1, 4.2.1.15
   H2O + L-Cystine ⇌ Pyruvate + NH3 + Thiocysteine  (cytosol)
   Genes: MAHDIM_00730 or MAHDIM_04655 or MAHDIM_11165

2. Selenomethionine methanethiol-lyase (deaminating) (rxn03263_c0), EC 4.4.1.1, 4.2.1.15
   H2O + Selenomethionine ⇌ NH3 + 2-Oxobutyrate + Methaneselenol  (cytosol)
   Genes: MAHDIM_00730 or MAHDIM_04655 or MAHDIM_11165

3. Selenocystathionine Lysteine-lyase (deaminating) (rxn03374_c0), EC 4.4.1.1, 4.2.1.15
   H2O + Selenocystathionine ⇌ NH3 + 2-Oxobutyrate + Selenocysteine  (cytosol)
   Genes: MAHDIM_00730 or MAHDIM_04655 or MAHDIM_11165

4. O-Acetylhomoserine succinate-lyase (adding cysteine) (rxn03382_c0), EC 2.5.1.48
   Selenocysteine + O-Acetylhomoserine ⇌ H+ + Acetate + Selenocystathionine  (cytosol)
   Genes: MAHDIM_00730 or MAHDIM_04655 or MAHDIM_11165

5. O-Acetyl-L-homoserine succinate-lyase (adding cysteine) (rxn02302_c0), EC 2.5.1.48
   O-Acetyl-L-homoserine + L-Cysteine ⇌ H+ + Acetate + Cystathionine  (cytosol)
   Genes: MAHDIM_00730 or MAHDIM_04655 or MAHDIM_11165

6. L-cystathionine cysteine-lyase (deaminating; 2-oxobutanoate-forming) (rxn00742_c0), EC 4.4.1.1, 4.2.1.15
   H2O + Cystathionine → NH3 + 2-Oxobutyrate + L-Cysteine  (cytosol)
   Genes: MAHDIM_00730 or MAHDIM_04655 or MAHDIM_11165

7. L-Cysteine hydrogen-sulfide-lyase (deaminating; pyruvate-forming) (rxn00566_c0), EC 4.4.1.1, 4.2.1.15
   H2O + L-Cysteine → H+ + Pyruvate + NH3 + H2S  (cytosol)
   Genes: MAHDIM_00730 or MAHDIM_04655 or MAHDIM_11165

8. L-serine hydro-lyase (adding hydrogen sulfide, L-cysteine-forming) (rxn05909_c0), EC 4.2.1.22, 4.2.1.21
   H+ + L-Serine + H2S ⇌ H2O + L-Cysteine  (cytosol)
   Genes: MAHDIM_02975 or MAHDIM_04660

9. O-Succinyl-L-homoserine succinate-lyase (adding cysteine) (rxn01816_c0), EC 2.5.1.48
   H+ + Succinate + Cystathionine ⇌ L-Cysteine + O-Succinyl-L-homoserine  (cytosol)
   Genes: MAHDIM_00730 or MAHDIM_04655 or MAHDIM_11165

10. O-Succinyl-L-homoserine succinate-lyase (adding cysteine) (rxn15395_c0), EC 2.5.1.48
   L-Cysteine + O-Succinyl-L-homoserine ⇌ H+ + Succinate + (2R)-2-azaniumyl-4-{[(2R)-2-azaniumyl-2-carboxylatoethyl]sulfanyl}butanoate  (cytosol)
   Genes: MAHDIM_00730 or MAHDIM_04655 or MAHDIM_11165

11. O4-succinyl-L-homoserine:L-selenocysteine Se-(3-amino-3-carboxypropyl)transferase (rxn03383_c0), EC 2.5.1.48
   Selenocysteine + O-Succinylhomoserine ⇌ H+ + Succinate + Selenocystathionine  (cytosol)
   Genes: MAHDIM_00730 or MAHDIM_04655 or MAHDIM_11165

12. O4-succinyl-L-homoserine:hydrogen sulfide S-(3-amino-3-carboxypropyl)transferase (rxn05957_c0), EC 2.5.1.48
   H2S + O-Succinyl-L-homoserine ⇌ Succinate + Homocysteine  (cytosol)
   Genes: MAHDIM_00730 or MAHDIM_04655 or MAHDIM_11165

13. L-Serine hydro-lyase (adding homocysteine) (rxn00953_c0), EC 4.2.1.22, 4.2.1.21
   L-Serine + Homocysteine ⇌ H2O + Cystathionine  (cytosol)
   Genes: MAHDIM_02975 or MAHDIM_04660

14. Cystathionine L-homocysteine-lyase (deaminating) (rxn00950_c0), EC 4.4.1.13, 4.4.1.6, 4.4.1.8
   H2O + Cystathionine → Pyruvate + NH3 + Homocysteine  (cytosol)
   Genes: MAHDIM_00730 or MAHDIM_04655

15. L-serine hydro-lyase (adding homocysteine; L-cystathionine-forming) (rxn15167_c0), EC 4.2.1.22, 4.2.1.21
   L-Serine + Homocysteine ⇌ H2O + (2R)-2-azaniumyl-4-{[(2R)-2-azaniumyl-2-carboxylatoethyl]sulfanyl}butanoate  (cytosol)
   Genes: MAHDIM_02975 or MAHDIM_04660

16. L-cystathionine L-homocysteine-lyase (deaminating; pyruvate-forming) (rxn15166_c0), EC 4.4.1.13, 4.4.1.6, 4.4.1.8
   H2O + (2R)-2-azaniumyl-4-{[(2R)-2-azaniumyl-2-carboxylatoethyl]sulfanyl}butanoate → Pyruvate + NH3 + Homocysteine  (cytosol)
   Genes: MAHDIM_00730 or MAHDIM_04655

17. Selenocystathionine L-homocysteine-lyase (deaminating) (rxn03379_c0), EC 4.4.1.13, 4.4.1.6, 4.4.1.8
   H2O + Selenocystathionine → Pyruvate + NH3 + Selenohomocysteine  (cytosol)
   Genes: MAHDIM_00730 or MAHDIM_04655

18. L-Serine hydro-lyase (adding homocysteine) (rxn03380_c0), EC 4.2.1.22, 4.2.1.21
   L-Serine + Selenohomocysteine ⇌ H2O + Selenocystathionine  (cytosol)
   Genes: MAHDIM_02975 or MAHDIM_04660

19. O-phosphorylhomoserine:selenocysteine Se-(3-amino-3-carboxypropyl)transferase (rxn06820_c0), EC 2.5.1.48
   Selenocysteine + O-Phosphorylhomoserine ⇌ Phosphate + H+ + Selenocystathionine  (cytosol)
   Genes: MAHDIM_00730 or MAHDIM_04655 or MAHDIM_11165

20. O-succinylhomoserine lyase (methanethiol) (rxn09948_c0), EC 2.5.1.48
   MTTL + O-Succinyl-L-homoserine → H+ + L-Methionine + Succinate  (cytosol)
   Genes: MAHDIM_00730 or MAHDIM_04655 or MAHDIM_11165

21. O-phosphorylhomoserine:selenocysteine Se-(3-amino-3-carboxypropyl)transferase (rxn15500_c0), EC 2.5.1.48
   O-Phospho-L-homoserine + Selenocysteine → Phosphate + Selenocystathionine  (cytosol)
   Genes: MAHDIM_00730 or MAHDIM_04655 or MAHDIM_11165

22. S-Alkyl-L-cysteine alkylthiol-lyase (deaminating) (rxn06282_c0), EC 4.4.1.13, 4.4.1.6, 4.4.1.8
   H2O + H+ + S-Alkyl-L-cysteine → Pyruvate + NH3 + Alkyl thiol  (cytosol)
   Genes: MAHDIM_00730 or MAHDIM_04655

23. RS-CH2-CH(NH3+)COO- thiol-lyase (deaminating) (rxn06404_c0), EC 4.4.1.13, 4.4.1.6, 4.4.1.8
   H2O + H+ + S-Aryl-L-cysteine → Pyruvate + NH3 + RSH  (cytosol)
   Genes: MAHDIM_00730 or MAHDIM_04655

24. 2-Aminobut-2-enoate aminohydrolase (spontaneous) (rxn14167_c0), EC 4.4.1.1, 4.2.1.15
   H2O + 2-Aminobut-2-enoate → NH3 + 2-Oxobutyrate  (cytosol)
   Genes: MAHDIM_00730 or MAHDIM_04655 or MAHDIM_11165